One subsystem of Lactobacillus apis strain LMG 26964 (Tjmoutinho/Lactobacillus), a genome-scale metabolic model of Lactobacillus apis: 8 reactions and 13 genes.
The model file names no subsystems; reactions are grouped by the subsystem or pathway that their identifiers have in BiGG, VMH, KEGG or MetaCyc, so a group may be only a fragment of its pathway.

reaction | equation | compartment | EC | gene rule | PMID
maltose glucohydrolase | H2O + Maltose -> 2 D-Glucose | cytosol | 3.2.1.20 | (303541_._6_._peg_._1030 or 303541_._6_._peg_._1120 or 303541_._6_._peg_._1292) or 303541_._6_._peg_._1442 | -
alpha,alpha-Trehalose-6-phosphate phosphoglucohydrolase | H2O + Trehalose 6-phosphate <-> D-Glucose + D-glucose-6-phosphate | cytosol | 3.2.1.122, 3.2.1.93 | 303541_._6_._peg_._857 | -
Dextrin 6-alpha-D-glucanohydrolase | H2O + Starch <-> D-Glucose + Amylose | cytosol | 3.2.1.33 | 303541_._6_._peg_._265 or 303541_._6_._peg_._266 or 303541_._6_._peg_._267 | -
Sucrose 6-phosphate fructohydrolase | H2O + 6-Phosphosucrose <-> D-glucose-6-phosphate + D-Fructose | cytosol | 3.2.1.26 | 303541_._6_._peg_._1256 | -
cellobiose glucohydrolase | H2O + CELB -> 2 beta-D-Glucose | cytosol | 3.2.1.21 | 303541_._6_._peg_._263 or 303541_._6_._peg_._854 | -
3-phospho-D-glyceroyl-phosphate:alpha-D-glucose-1-phosphate 6-phosphotransferase | H+ + Glucose-1-phosphate + 1,3-Bisphospho-D-glycerate <-> 3-Phosphoglycerate + alpha-D-glucose-1,6-biphosphate | cytosol | 2.7.1.106 | 303541_._6_._peg_._378 | -
beta-D-Glucose 1-phosphate 1,6-phosphomutase | beta-D-Glucose 1-phosphate <-> beta-D-Glucose 6-phosphate | cytosol | 5.4.2.6 | 303541_._6_._peg_._257 or 303541_._6_._peg_._257 | -
cellobiose glucohydrolase | H2O + CELB -> 2 D-Glucose | cytosol | 3.2.1.21, 3.2.1.74 | 303541_._6_._peg_._263 or 303541_._6_._peg_._854 | -

Genes: 303541_._6_._peg_._1030, 303541_._6_._peg_._1120, 303541_._6_._peg_._1292, 303541_._6_._peg_._1442, 303541_._6_._peg_._263, 303541_._6_._peg_._854, 303541_._6_._peg_._378, 303541_._6_._peg_._257, 303541_._6_._peg_._857, 303541_._6_._peg_._1256, 303541_._6_._peg_._265, 303541_._6_._peg_._266, 303541_._6_._peg_._267

Subsystem: Starch and sucrose metabolism